unknown_taxon_SEED_model (freiburgermsu/CommScores): biotin biosynthesis I
Organism: an organism or community that the file does not name
10 reactions and 22 genes.
The model file names no subsystems; reactions are grouped by the subsystem or pathway that their identifiers have in BiGG, VMH, KEGG or MetaCyc, so a group may be only a fragment of its pathway.

1. rxn41452_c0, EC 2.1.1.197
   S-Adenosyl-L-methionine + Malonyl-acyl-carrierprotein- <-> S-Adenosyl-homocysteine + Malonyl-acp-methyl-ester  (cytosol)
   Genes: EA_S1_assembly.RAST.CDS.4430 or EA_S1_assembly.RAST.CDS.4430_mRNA

2. 3 oxo glutaryl acp methyl ester synthase
   Malonyl-acyl-carrierprotein- + Malonyl-acp-methyl-ester <-> CO2 + ACP + 3-Ketoglutaryl-ACP-methyl-ester  (cytosol)
   Genes: (EA_S1_assembly.RAST.CDS.930 or EA_S1_assembly.RAST.CDS.930_mRNA) or EA_S1_assembly.RAST.CDS.2875 or (EA_S1_assembly.RAST.CDS.1735 or EA_S1_assembly.RAST.CDS.1735_mRNA or EA_S1_assembly.RAST.CDS.4284 or EA_S1_assembly.RAST.CDS.4284_mRNA or EA_S1_assembly.RAST.CDS.680 or EA_S1_assembly.RAST.CDS.680_mRNA) or EA_S1_assembly.RAST.CDS.2872 or EA_S1_assembly.RAST.CDS.2860

3. 3-oxo-glutaryl-[acp] methyl ester reductase, EC 1.1.1.100
   NADPH + H+ + 3-Ketoglutaryl-ACP-methyl-ester <-> NADP + 3-Hydroxyglutaryl-ACP-methyl-ester  (cytosol)
   Genes: EA_S1_assembly.RAST.CDS.682 or EA_S1_assembly.RAST.CDS.2874

4. RXN-11477, EC 4.2.1.59
   3-Hydroxyglutaryl-ACP-methyl-ester -> H2O + Enoylglutaryl-ACP-methyl-esters  (cytosol)
   Genes: EA_S1_assembly.RAST.CDS.2441 or EA_S1_assembly.RAST.CDS.2441_mRNA

5. RXN-11478, EC 1.3.1.10
   NADPH + H+ + Enoylglutaryl-ACP-methyl-esters <-> NADP + Glutaryl-ACP-methyl-esters  (cytosol)
   Genes: EA_S1_assembly.RAST.CDS.738

6. RXN-11479, EC 2.3.1.41
   Malonyl-acyl-carrierprotein- + Glutaryl-ACP-methyl-esters -> CO2 + ACP + 3-Ketopimeloyl-ACP-methyl-esters  (cytosol)
   Genes: EA_S1_assembly.RAST.CDS.2860 and EA_S1_assembly.RAST.CDS.2875 and (EA_S1_assembly.RAST.CDS.930 or EA_S1_assembly.RAST.CDS.930_mRNA) and EA_S1_assembly.RAST.CDS.2872

7. 3-oxo-pimeloyl-[acp] methyl ester reductase, EC 1.1.1.100
   NADPH + H+ + 3-Ketopimeloyl-ACP-methyl-esters <-> NADP + 3-hydroxypimeloyl-ACP-methyl-esters  (cytosol)
   Genes: (EA_S1_assembly.RAST.CDS.1851 or EA_S1_assembly.RAST.CDS.1851_mRNA) or EA_S1_assembly.RAST.CDS.682 or EA_S1_assembly.RAST.CDS.2874

8. RXN-11481, EC 4.2.1.59
   3-hydroxypimeloyl-ACP-methyl-esters -> H2O + Enoylpimeloyl-ACP-methyl-esters  (cytosol)
   Genes: EA_S1_assembly.RAST.CDS.2441 or EA_S1_assembly.RAST.CDS.2441_mRNA

9. RXN-11482, EC 1.3.1.10
   NADPH + H+ + Enoylpimeloyl-ACP-methyl-esters <-> NADP + O-[S-(6-methoxycarbonylhexanoyl)pantetheine-4'-phosphoryl]-L-serine(1-) residue  (cytosol)
   Genes: EA_S1_assembly.RAST.CDS.738

10. biotin synthase, EC 2.8.1.6
   2 S-Adenosyl-L-methionine + L-Cysteine + Dethiobiotin -> L-Alanine + 2 L-Methionine + BIOT + 2 5'-Deoxyadenosine  (cytosol)
   Genes: EA_S1_assembly.RAST.CDS.4432 or EA_S1_assembly.RAST.CDS.4432_mRNA

Genes: EA_S1_assembly.RAST.CDS.682, EA_S1_assembly.RAST.CDS.2874, EA_S1_assembly.RAST.CDS.930, EA_S1_assembly.RAST.CDS.930_mRNA, EA_S1_assembly.RAST.CDS.2875, EA_S1_assembly.RAST.CDS.1735, EA_S1_assembly.RAST.CDS.1735_mRNA, EA_S1_assembly.RAST.CDS.4284, EA_S1_assembly.RAST.CDS.4284_mRNA, EA_S1_assembly.RAST.CDS.680, EA_S1_assembly.RAST.CDS.680_mRNA, EA_S1_assembly.RAST.CDS.2872, EA_S1_assembly.RAST.CDS.2860, EA_S1_assembly.RAST.CDS.1851, EA_S1_assembly.RAST.CDS.1851_mRNA, EA_S1_assembly.RAST.CDS.2441, EA_S1_assembly.RAST.CDS.2441_mRNA, EA_S1_assembly.RAST.CDS.4430, EA_S1_assembly.RAST.CDS.4430_mRNA, EA_S1_assembly.RAST.CDS.738, EA_S1_assembly.RAST.CDS.4432, EA_S1_assembly.RAST.CDS.4432_mRNA